Exchange and demand reactions in Staphylococcus pseudintermedius
Subsystem of 283734.2283 (emmamglass/PATHGENN), a genome-scale metabolic model of Staphylococcus pseudintermedius. It holds 50 reactions.

Boundary reactions, extracellular, both ways: Pyridoxol; Tetrathionate; Fe2+; Deoxycytidine; L-Leucine; L-Phenylalanine; Nitrate; Thiamin; Deoxyadenosine; L-Histidine; Folate; Citrate; Mg; L-Tyrosine; Thyminose; Ca2+; PAN; Mn2+; Sulfate; Co2+; L-Valine; L-Methionine; Oxaloacetate; Cl-; Phosphate; Na+; K+; L-Tryptophan; Nicotinamide; BIOT; L-Proline; Riboflavin; H2O; H+; methymenaquinol 7; Nitrite; L-Alanine; L-Arginine; L-Asparagine; L-Aspartate; L-Cysteine; L-Glutamine; L-Glutamate; Glycine; L-Isoleucine; L-Lysine; L-Serine; L-Threonine; D-Glucose.
Boundary reactions, cytosol, leaves the system: Biomass.